One subsystem of EMBL GEMs Lacticigenium naphtae DSM 19658, a genome-scale metabolic model of Lacticigenium naphtae DSM 19658: 9 reactions and 4 genes.
The model file names no subsystems; reactions are grouped by the subsystem or pathway that their identifiers have in BiGG, VMH, KEGG or MetaCyc, so a group may be only a fragment of its pathway.

reaction | equation | compartment | EC | gene rule | PMID
Tetrahydrodipicolinate acetyltransferase | Acetyl-CoA + H2O + 2,3,4,5-Tetrahydrodipicolinate => CoA + N Acetyl L 2 amino 6 oxopimelate | cytosol | 2.3.1.-, 2.3.1.89 | - | -
Acetyl L L diaminopimelate aminotransferase | L-Glutamate + N Acetyl L 2 amino 6 oxopimelate => 2-Oxoglutarate + N6 Acetyl LL 2 6 diaminopimelate | cytosol | - | - | -
N6 acetyl LL 2 6 diaminoheptanedioate amidohydrolase | H2O + N6 Acetyl LL 2 6 diaminopimelate <=> LL-2,6-Diaminoheptanedioate + Acetate | cytosol | - | WP_027108328.1 | -
Ornithine carbamoyltransferase | Carbamoyl phosphate + L Ornithine <=> L-Citrulline + H+ + Phosphate | cytosol | 2.1.3.3 | WP_027108549.1 | -
5 deoxyribos 5 ylhomocysteinase | H2O + S-Ribosyl-L-homocysteine => L-Homocysteine + D-Ribose | cytosol | 4.4.1.21 | - | -
L methionine R oxide reductase  trdrd | Reduced thioredoxin + L methionine R oxide => H2O + L-Methionine + Oxidized thioredoxin | cytosol | - | WP_035618156.1 | -
L methionine R oxide  H2O2 | Hydrogen peroxide + L-Methionine => H2O + L methionine R oxide | cytosol | - | WP_035618156.1 | -
L methionine S oxide reductase  H2O2 | Hydrogen peroxide + L-Methionine => H2O + L Methionine S oxide | cytosol | - | WP_027108219.1 | -
L methionine S oxide reductase  trdrd | Reduced thioredoxin + L Methionine S oxide => H2O + L-Methionine + Oxidized thioredoxin | cytosol | 1.8.4.13, 1.8.4.14 | WP_027108219.1 | -

Genes: WP_027108328.1, WP_035618156.1, WP_027108219.1, WP_027108549.1

Subsystem: Amino acids and related molecules